Fatty acid oxidation in Escherichia coli P0302308 10
Subsystem of AGORA2 Escherichia coli P0302308 10, a genome-scale metabolic model of Escherichia coli P0302308 10, version 2.01. It holds 10 reactions and 7 genes.

1. acetyl-CoA C-acyltransferase (butanoyl-CoA) (r), EC 2.3.1.16
   Acetyl-CoA + Butanoyl-CoA <-> 3-Oxohexanoyl-CoA + CoA  (cytosol)
   Genes: (ECP030230810_RS04575 or ECP030230810_RS12220) or (ECP030230810_RS09870 or ECP030230810_RS04575 or ECP030230810_RS12220)

2. acetyl-CoA C-acyltransferase (hexanoyl-CoA) (r), EC 2.3.1.16
   Acetyl-CoA + Hexanoyl-CoA (n-C6:0CoA) <-> 3-Oxooctanoyl-CoA + CoA  (cytosol)
   Genes: ECP030230810_RS04575 or ECP030230810_RS12220

3. acetyl-CoA C-acyltransferase (octanoyl-CoA) (r), EC 2.3.1.16
   Acetyl-CoA + Octanoyl-CoA (n-C8:0CoA) <-> 3-Oxodecanoyl-CoA + CoA  (cytosol)
   Genes: ECP030230810_RS04575 or ECP030230810_RS12220

4. acetyl-CoA C-acyltransferase (decanoyl-CoA) (r), EC 2.3.1.16
   Acetyl-CoA + Decanoyl-CoA (n-C10:0CoA) <-> 3-Oxododecanoyl-CoA + CoA  (cytosol)
   Genes: ECP030230810_RS04575 or ECP030230810_RS12220

5. acetyl-CoA C-acyltransferase (dodecanoyl-CoA) (r), EC 2.3.1.16
   Acetyl-CoA + Dodecanoyl-CoA (n-C12:0CoA) <-> 3-Oxotetradecanoyl-CoA + CoA  (cytosol)
   Genes: ECP030230810_RS12220 or ECP030230810_RS04575

6. acetyl-CoA C-acyltransferase (tetradecanoyl-CoA) (r), EC 2.3.1.16
   Acetyl-CoA + Tetradecanoyl-CoA (n-C14:0CoA) <-> 3-oxopalmitoyl-CoA(4-) + CoA  (cytosol)
   Genes: ECP030230810_RS12220 or ECP030230810_RS04575

7. Acetyl Coenzyme A Acp Transacylase, EC 2.3.1.38
   acyl carrier protein + Acetyl-CoA <-> Acetyl-ACP + CoA  (cytosol)
   Genes: ECP030230810_RS18230 and ECP030230810_RS18250

8. Butyrobetainyl-CoA conversion to crotonobetainyl-CoA
   gamma-butyrobetainyl-CoA + NAD+ <-> crotonobetainyl-CoA + H+ + NADH  (cytosol)

9. crotonobetainyl-CoA: carnitine CoA transferase, EC 2.8.3.21
   L-Carnitine + crotonobetainyl-CoA <-> L-Carnitinyl-CoA + crotonobetaine  (cytosol)
   Genes: ECP030230810_RS24055

10. Malonyl Coenzyme A-Acp Transacylase, EC 2.3.1.85
   acyl carrier protein + Malonyl-CoA <-> CoA + Malonyl-[acyl-carrier protein]  (cytosol)
   Genes: ECP030230810_RS18245

Genes: ECP030230810_RS04575, ECP030230810_RS12220, ECP030230810_RS09870, ECP030230810_RS18230, ECP030230810_RS18250, ECP030230810_RS24055, ECP030230810_RS18245